# Metabolic pathways - Vibrio sp. sp1 (part 7 of 8)
KEGG pathway vip01100
Organism: Vibrio sp. sp1 (Prokaryotes > Bacteria > other Gammaproteobacteria > Vibrio)
The steps and any description are KEGG's general ones. This genome's genes are matched to them by orthology.

## Further reactions
* L-Serine <=> 5,10-Methylenetetrahydromethanopterin. L-Serine + 5,6,7,8-Tetrahydromethanopterin <=> 5,10-Methylenetetrahydromethanopterin + Glycine + H2O (R09099, EC 2.1.2.1). Catalysed by glycine hydroxymethyltransferase: H9L11_10570, H9L11_21485.
* Chitin <=> N-Acetyl-D-glucosamine. Chitin + H2O <=> N-Acetyl-D-glucosamine + Chitin (R01206, EC 3.2.1.14). Catalysed by chitinase: H9L11_02860, H9L11_16980.
* Chitin <=> Chitobiose. Chitin + H2O <=> Chitobiose + Chitin (R02334, EC 3.2.1.14). Catalysed by chitinase: H9L11_02860, H9L11_16980.
* Chitobiose <=> N-Acetyl-D-glucosamine. Chitobiose + H2O <=> 2 N-Acetyl-D-glucosamine (R00022, EC 3.2.1.52). Catalysed by beta-N-acetylhexosaminidase: nagZ (H9L11_09530); hexosaminidase: H9L11_03505, H9L11_10865.
* Chitobiose <=> N-Acetyl-alpha-D-glucosamine 1-phosphate. Chitobiose + Orthophosphate <=> N-Acetyl-D-glucosamine + N-Acetyl-alpha-D-glucosamine 1-phosphate (R09942, EC 2.4.1.280). Catalysed by N,N'-diacetylchitobiose phosphorylase: H9L11_03510.
* Uroporphyrinogen I <=> Coproporphyrinogen I. Uroporphyrinogen I <=> Coproporphyrinogen I + 4 CO2 (R04972, EC 4.1.1.37). Catalysed by uroporphyrinogen decarboxylase: hemE.
* Heme <=> Heme O. Heme + H2O + trans,trans-Farnesyl diphosphate <=> Heme O + Diphosphate (R07411, EC 2.5.1.141). Catalysed by heme o synthase: H9L11_19585, cyoE (H9L11_20105).
* Heme O <=> Heme A. Heme O + H2O + 2 Acceptor <=> Heme A + 2 Reduced acceptor (R07412, EC 1.17.99.9). Catalysed by heme a synthase: H9L11_19580.
* Hydroxyproline <=> L-1-Pyrroline-3-hydroxy-5-carboxylate. Hydroxyproline + NAD+ <=> L-1-Pyrroline-3-hydroxy-5-carboxylate + NADH + H+ (R03291, EC 1.5.1.2). Catalysed by pyrroline-5-carboxylate reductase: H9L11_04220.
* Hydroxyproline <=> L-1-Pyrroline-3-hydroxy-5-carboxylate. Hydroxyproline + NADP+ <=> L-1-Pyrroline-3-hydroxy-5-carboxylate + NADPH + H+ (R03293, EC 1.5.1.2). Catalysed by pyrroline-5-carboxylate reductase: H9L11_04220.
* alpha-D-Ribose 1-phosphate <=> D-Ribose 5-phosphate (R01057, EC 5.4.2.2, 5.4.2.7). Catalysed by phosphoglucomutase: pgm; phosphopentomutase: H9L11_03240.
* UMP <=> UTP. UTP + H2O <=> UMP + Diphosphate (R00662, EC 3.6.1.9, 3.6.1.-). Catalysed by nucleoside triphosphate diphosphatase: mazG; nucleoside triphosphate pyrophosphatase: maf; UTP pyrophosphatase: H9L11_13435.
* UMP <=> Uridine. UMP + H2O <=> Uridine + Orthophosphate (R00963, EC 3.1.3.5, 3.1.3.-). Catalysed by 5'-nucleotidase: H9L11_21275; 5'/3'-nucleotidase: surE; pyrimidine 5'-nucleotidase: yjjG; 5'-nucleotidase / UDP-sugar diphosphatase: H9L11_10825, H9L11_12920.
* UMP <=> Uracil. UMP + Diphosphate <=> Uracil + 5-Phospho-alpha-D-ribose 1-diphosphate (R00966, EC 2.4.2.9). Catalysed by uracil phosphoribosyltransferase: upp (H9L11_02540).
* UMP <=> Uridine. UTP + Uridine <=> UDP + UMP (R00967). Catalysed by uridine kinase: udk.
* UMP <=> Uridine. GTP + Uridine <=> GDP + UMP (R00968, EC 2.7.1.48). Catalysed by uridine kinase: udk.
* UMP <=> Uridine. ITP + Uridine <=> IDP + UMP (R00970). Catalysed by uridine kinase: udk.
* UMP <=> Uridine. dGTP + Uridine <=> dGDP + UMP (R01880). Catalysed by uridine kinase: udk.
* UMP <=> Uridine. dTTP + Uridine <=> dTDP + UMP (R02097). Catalysed by uridine kinase: udk.
* UMP <=> Uridine. dCTP + Uridine <=> dCDP + UMP (R02327). Catalysed by uridine kinase: udk.
* UMP <=> Uridine. dUTP + Uridine <=> dUDP + UMP (R02332). Catalysed by uridine kinase: udk.
* UMP <=> Uracil. UMP + H2O <=> Uracil + D-Ribose 5-phosphate (R12955, EC 3.2.2.10). Catalysed by pyrimidine/purine-5'-nucleotide nucleosidase: H9L11_10490.
* Riboflavin <=> FMN. FMN + H2O <=> Riboflavin + Orthophosphate (R00548, EC 3.1.3.102). Catalysed by FMN hydrolase / 5-amino-6-(5-phospho-D-ribitylamino)uracil phosphatase: yigB.
* Thiamin diphosphate <=> Thiamin monophosphate. Thiamin diphosphate + H2O <=> Thiamin monophosphate + Orthophosphate (R00615, EC 3.6.1.-). Catalysed by ribosome biogenesis GTPase / thiamine phosphate phosphatase: rsgA.
* Thiamin diphosphate <=> Thiamin triphosphate. Thiamin diphosphate + ADP <=> Thiamin triphosphate + AMP (R11319, EC 2.7.4.3). Catalysed by adenylate kinase: adk.
* Inositol 1-phosphate <=> myo-Inositol. Inositol 1-phosphate + H2O <=> myo-Inositol + Orthophosphate (R01185, EC 3.1.3.25). Catalysed by myo-inositol-1(or 4)-monophosphatase: suhB.
* Menaquinone <=> Menaquinol. Menaquinone + H+ + NADH <=> Menaquinol + NAD+ (R02964, EC 1.6.5.2). Catalysed by NAD(P)H dehydrogenase (quinone): wrbA (H9L11_02515), H9L11_17270.
* 2-Polyprenyl-6-methoxyphenol <=> 2-Polyprenyl-6-methoxy-1,4-benzoquinone. 2-Polyprenyl-6-methoxyphenol + Oxygen <=> 2-Polyprenyl-6-methoxy-1,4-benzoquinone + H2O (R08773, EC 1.14.13.-). Catalysed by 2-octaprenyl-6-methoxyphenol hydroxylase: ubiH.
* 2-Polyprenyl-6-methoxy-1,4-benzoquinone <=> 2-Polyprenyl-3-methyl-6-methoxy-1,4-benzoquinone. 2-Polyprenyl-6-methoxy-1,4-benzoquinone + S-Adenosyl-L-methionine <=> 2-Polyprenyl-3-methyl-6-methoxy-1,4-benzoquinone + S-Adenosyl-L-homocysteine (R08774). Catalysed by demethylmenaquinone methyltransferase / 2-methoxy-6-polyprenyl-1,4-benzoquinol methylase: ubiE.
* 2-Polyprenyl-3-methyl-6-methoxy-1,4-benzoquinone <=> 2-Polyprenyl-3-methyl-5-hydroxy-6-methoxy-1,4-benzoquinone. 2-Polyprenyl-3-methyl-6-methoxy-1,4-benzoquinone + Reduced acceptor + Oxygen <=> 2-Polyprenyl-3-methyl-5-hydroxy-6-methoxy-1,4-benzoquinone + Acceptor + H2O (R08775, EC 1.14.13.-). Catalysed by 3-demethoxyubiquinol 3-hydroxylase: H9L11_10665.
* Links Ubiquinol and Ubiquinone. 2 Ubiquinol + Oxygen + 4 H+ <=> 2 Ubiquinone + 2 H2O + 4 H+ (R11325, EC 7.1.1.7). Catalysed by cytochrome bd ubiquinol oxidase subunit I: cydA (H9L11_12240), H9L11_12380, H9L11_16295, H9L11_22300; cytochrome bd ubiquinol oxidase subunit II: cydB (H9L11_12245), H9L11_12375, cydB (H9L11_16300), cydB (H9L11_22305).
* Links Ubiquinol and Ubiquinone. 2 Ubiquinol + Oxygen + 8 H+ <=> 2 Ubiquinone + 2 H2O + 8 H+ (R11335, EC 7.1.1.3). Catalysed by cytochrome o ubiquinol oxidase subunit II: cyoA (H9L11_20085); cytochrome o ubiquinol oxidase subunit I: cyoB (H9L11_20090).
* L-Aspartate 4-semialdehyde <=> Carboxynorspermidine. 1,3-Diaminopropane + L-Aspartate 4-semialdehyde + NADPH + H+ <=> Carboxynorspermidine + H2O + NADP+ (R09080, EC 1.5.1.43). Catalysed by carboxynorspermidine synthase: H9L11_00915.
* Carboxynorspermidine <=> Norspermidine. Carboxynorspermidine <=> Norspermidine + CO2 (R09082, EC 4.1.1.96). Catalysed by carboxynorspermidine decarboxylase: nspC (H9L11_00910).
* meso-2,6-Diaminoheptanedioate <=> UDP-N-acetylmuramoyl-L-alanyl-gamma-D-glutamyl-meso-2,6-diaminopimelate. ATP + UDP-N-acetylmuramoyl-L-alanyl-D-glutamate + meso-2,6-Diaminoheptanedioate <=> ADP + Orthophosphate + UDP-N-acetylmuramoyl-L-alanyl-gamma-D-glutamyl-meso-2,6-diaminopimelate (R02788, EC 6.3.2.13). Catalysed by UDP-N-acetylmuramoyl-L-alanyl-D-glutamate--2,6-diaminopimelate ligase: murE (H9L11_09090).
* UDP-N-acetylmuramoyl-L-alanyl-gamma-D-glutamyl-meso-2,6-diaminopimelate <=> UDP-N-acetylmuramoyl-L-alanyl-D-glutamyl-6-carboxy-L-lysyl-D-alanyl-D-alanine. ATP + UDP-N-acetylmuramoyl-L-alanyl-gamma-D-glutamyl-meso-2,6-diaminopimelate + D-Alanyl-D-alanine <=> ADP + Orthophosphate + UDP-N-acetylmuramoyl-L-alanyl-D-glutamyl-6-carboxy-L-lysyl-D-alanyl-D-alanine (R04617, EC 6.3.2.10). Catalysed by UDP-N-acetylmuramoyl-tripeptide--D-alanyl-D-alanine ligase: murF (H9L11_09095).
* UDP-N-acetylmuramoyl-L-alanyl-D-glutamyl-6-carboxy-L-lysyl-D-alanyl-D-alanine <=> Undecaprenyl-diphospho-N-acetylmuramoyl-L-alanyl-D-glutamyl-meso-2,6-diaminopimeloyl-D-alanyl-D-alanine. UDP-N-acetylmuramoyl-L-alanyl-D-glutamyl-6-carboxy-L-lysyl-D-alanyl-D-alanine + di-trans,poly-cis-Undecaprenyl phosphate <=> UMP + Undecaprenyl-diphospho-N-acetylmuramoyl-L-alanyl-D-glutamyl-meso-2,6-diaminopimeloyl-D-alanyl-D-alanine (R05630, EC 2.7.8.13). Catalysed by phospho-N-acetylmuramoyl-pentapeptide-transferase: mraY (H9L11_09100).
* Undecaprenyl-diphospho-N-acetylmuramoyl-L-alanyl-D-glutamyl-meso-2,6-diaminopimeloyl-D-alanyl-D-alanine <=> Undecaprenyl-diphospho-N-acetylmuramoyl-(N-acetylglucosamine)-L-alanyl-D-glutamyl-meso-2,6-diaminopimeloyl-D-alanyl-D-alanine. Undecaprenyl-diphospho-N-acetylmuramoyl-L-alanyl-D-glutamyl-meso-2,6-diaminopimeloyl-D-alanyl-D-alanine + UDP-N-acetyl-alpha-D-glucosamine <=> Undecaprenyl-diphospho-N-acetylmuramoyl-(N-acetylglucosamine)-L-alanyl-D-glutamyl-meso-2,6-diaminopimeloyl-D-alanyl-D-alanine + UDP (R05032, EC 2.4.1.227). Catalysed by UDP-N-acetylglucosamine--N-acetylmuramyl-(pentapeptide) pyrophosphoryl-undecaprenol N-acetylglucosamine transferase: murG (H9L11_09115).
* UDP-glucose <=> D-Glucose 1-phosphate. UDP-glucose + H2O <=> UMP + D-Glucose 1-phosphate (R00287, EC 3.6.1.9). Catalysed by nucleoside triphosphate diphosphatase: mazG.
* Sucrose <=> D-Glucose + D-Fructose. Sucrose + H2O <=> D-Fructose + D-Glucose (R00801, EC 3.2.1.20, 3.2.1.26). Catalysed by alpha-glucosidase: malZ (H9L11_01605); beta-fructofuranosidase: H9L11_23305.
* alpha,alpha'-Trehalose 6-phosphate <=> D-Glucose. H2O + alpha,alpha'-Trehalose 6-phosphate <=> D-Glucose + D-Glucose 6-phosphate (R00837, EC 3.2.1.93). Catalysed by trehalose-6-phosphate hydrolase: treC (H9L11_10550).
* D-Glucuronolactone <=> D-Glucarate. D-Glucuronolactone + NAD+ + 2 H2O <=> D-Glucarate + NADH + H+ (R02957, EC 1.2.1.3). Catalysed by aldehyde dehydrogenase (NAD+): H9L11_18765.
* 2,5-Dioxopentanoate <=> 2-Oxoglutarate. 2,5-Dioxopentanoate + NAD+ + H2O <=> 2-Oxoglutarate + NADH + H+ (R11768, EC 1.2.1.-). Catalysed by alpha-ketoglutaric semialdehyde dehydrogenase: H9L11_20125.
* O-Succinyl-L-homoserine <=> 2-Oxobutanoate. O-Succinyl-L-homoserine + H2O <=> 2-Oxobutanoate + Succinate + Ammonia (R00999, EC 2.5.1.48). Catalysed by cystathionine gamma-synthase: H9L11_05045.
* O-Succinyl-L-homoserine <=> L-Homocysteine. O-Succinyl-L-homoserine + Hydrogen sulfide <=> L-Homocysteine + Succinate (R01288, EC 2.5.1.48). Catalysed by cystathionine gamma-synthase: H9L11_05045.
* Indole-3-acetaldehyde <=> Indole-3-acetate. Indole-3-acetaldehyde + NAD+ + H2O <=> Indole-3-acetate + NADH + H+ (R02678, EC 1.2.1.3). Catalysed by aldehyde dehydrogenase (NAD+): H9L11_18765.
* 3-Hydroxyanthranilate <=> Cinnavalininate. 2 3-Hydroxyanthranilate + 4 Oxygen <=> Cinnavalininate + 2 Superoxide + 2 Hydrogen peroxide + 2 H+ (R02670, EC 1.11.1.21, 1.11.1.6). Catalysed by catalase: H9L11_18825; catalase-peroxidase: katG.
* Nicotinate D-ribonucleotide <=> Nicotinate. Nicotinate D-ribonucleotide + Diphosphate + ADP + Orthophosphate <=> Nicotinate + 5-Phospho-alpha-D-ribose 1-diphosphate + ATP + H2O + H+ (R01724, EC 6.3.4.21). Catalysed by nicotinate phosphoribosyltransferase: pncB (H9L11_15760).
* Nicotinate <=> Nicotinamide. Nicotinamide + H2O <=> Nicotinate + Ammonia (R01268, EC 3.5.1.19). Catalysed by nicotinamidase/pyrazinamidase: H9L11_15770.
* Nicotinate D-ribonucleotide <=> Deamino-NAD+. Deamino-NAD+ + H2O <=> AMP + Nicotinate D-ribonucleotide (R03004, EC 3.6.1.22, 3.6.1.9). Catalysed by NAD+ diphosphatase: nudC (H9L11_05795); nucleoside triphosphate diphosphatase: mazG.
* Nicotinate D-ribonucleotide <=> Nicotinate D-ribonucleoside. Nicotinate D-ribonucleotide + H2O <=> Nicotinate D-ribonucleoside + Orthophosphate (R03346, EC 3.1.3.5). Catalysed by 5'-nucleotidase: H9L11_21275; 5'/3'-nucleotidase: surE; 5'-nucleotidase / UDP-sugar diphosphatase: H9L11_10825, H9L11_12920.
* Nicotinate D-ribonucleoside <=> Nicotinate. Nicotinate D-ribonucleoside + Orthophosphate <=> Nicotinate + alpha-D-Ribose 1-phosphate + H+ (R02295, EC 2.4.2.1). Catalysed by purine-nucleoside phosphorylase: xapA; purine-nucleoside phosphorylase: deoD.
* NAD+ <=> NADP+. ATP + NAD+ <=> ADP + NADP+ (R00104, EC 2.7.1.23). Catalysed by NAD+ kinase: nadK (H9L11_10265).
* NAD+ <=> NADP+. NADPH + NAD+ <=> NADP+ + NADH (R00112, EC 1.6.1.1). Catalysed by NAD(P) transhydrogenase: sthA (H9L11_06085).
* NAD+ <=> Nicotinamide. NAD+ + Histone N6-acetyl-L-lysine + H2O <=> Nicotinamide + Histone-L-lysine + O-Acetyl-ADP-ribose + H+ (R10633, EC 2.3.1.286). Catalysed by NAD-dependent protein deacetylase/lipoamidase: cobB (H9L11_14730).
* NAD+ <=> Nicotinamide. NAD+ + Protein N6-acetyl-L-lysine + H2O <=> Nicotinamide + Protein lysine + O-Acetyl-ADP-ribose + H+ (R10634, EC 2.3.1.286). Catalysed by NAD-dependent protein deacetylase/lipoamidase: cobB.
* NAD+ <=> NADP+. NADPH + NAD+ + H+ <=> NADP+ + NADH + H+ (R13176, EC 7.1.1.1). Catalysed by proton-translocating NAD(P)+ transhydrogenase subunit alpha: H9L11_21040; proton-translocating NAD(P)+ transhydrogenase subunit beta: pntB (H9L11_21045).
* dGDP <=> dGTP. dGTP + Pyruvate <=> dGDP + Phosphoenolpyruvate (R01858, EC 2.7.1.40). Catalysed by pyruvate kinase: pyk, pykF.
* dGDP <=> dGMP. ATP + dGMP <=> ADP + dGDP (R02090, EC 2.7.4.8). Catalysed by guanylate kinase: gmk.
* dCDP <=> dCMP. ATP + dCMP <=> ADP + dCDP (R01665, EC 2.7.4.25). Catalysed by CMP/dCMP kinase: cmk.
* Links Enzyme N6-(lipoyl)lysine + 4-Methyl-2-oxopentanoate and [Dihydrolipoyllysine-residue (2-methylpropanoyl)transferase] S-(3-methylbutanoyl)dihydrolipoyllysine. 4-Methyl-2-oxopentanoate + Enzyme N6-(lipoyl)lysine <=> [Dihydrolipoyllysine-residue (2-methylpropanoyl)transferase] S-(3-methylbutanoyl)dihydrolipoyllysine + CO2 (R01702, EC 1.2.4.4). Catalysed by 2-oxoisovalerate dehydrogenase E1 component subunit alpha: pdhA; 2-oxoisovalerate dehydrogenase E1 component subunit beta: H9L11_20225.
* L-Alanine <=> Pyruvate. L-Alanine + NAD+ + H2O <=> Pyruvate + Ammonia + NADH + H+ (R00396, EC 1.4.1.1). Catalysed by alanine dehydrogenase: ald (H9L11_12465).
* L-Alanine <=> D-Alanine (R00401, EC 5.1.1.1). Catalysed by alanine racemase: alr (H9L11_04890), alr (H9L11_20705).
* Formate <=> CO2. Formate + NAD+ <=> H+ + CO2 + NADH (R00519, EC 1.17.1.9). Catalysed by formate dehydrogenase major subunit: H9L11_14580, fdhF (H9L11_19325); formate dehydrogenase iron-sulfur subunit: H9L11_14585; formate dehydrogenase subunit gamma: H9L11_14590.
* L-Citrulline <=> L-Arginine. L-Arginine + H2O <=> L-Citrulline + Ammonia (R00552, EC 3.5.3.6). Catalysed by arginine deiminase: arcA (H9L11_04495).
* L-Arginine <=> D-Arginine (R00567, EC 5.1.1.10). Catalysed by amino-acid racemase: H9L11_20925.
* Indole <=> L-Tryptophan. L-Tryptophan + H2O <=> Indole + Pyruvate + Ammonia (R00673, EC 4.1.99.1). Catalysed by tryptophanase: H9L11_16285.
* Indole <=> L-Tryptophan. L-Serine + Indole <=> L-Tryptophan + H2O (R00674, EC 4.2.1.20). Catalysed by tryptophan synthase alpha chain: trpA; tryptophan synthase beta chain: trpB.
* Pyridoxal phosphate <=> Pyridoxamine phosphate. Pyridoxamine phosphate + H2O + Oxygen <=> Pyridoxal phosphate + Ammonia + Hydrogen peroxide (R00277, EC 1.4.3.5). Catalysed by pyridoxamine 5'-phosphate oxidase: pdxH.
* Pyridoxamine phosphate <=> Pyridoxamine. ATP + Pyridoxamine <=> ADP + Pyridoxamine phosphate (R02493, EC 2.7.1.35). Catalysed by pyridoxine kinase: pdxY.
* D-Gluconic acid <=> 6-Phospho-D-gluconate. ATP + D-Gluconic acid <=> ADP + 6-Phospho-D-gluconate (R01737, EC 2.7.1.12). Catalysed by gluconokinase: H9L11_07145.
* O-Phospho-L-serine <=> L-Cysteine. O-Phospho-L-serine + Hydrogen sulfide <=> L-Cysteine + Orthophosphate (R07274, EC 2.5.1.47). Catalysed by cysteine synthase: H9L11_11755.
* Thiamine <=> 5-(2-Hydroxyethyl)-4-methylthiazole + 4-Amino-5-hydroxymethyl-2-methylpyrimidine. Thiamine + H2O <=> 4-Amino-5-hydroxymethyl-2-methylpyrimidine + 5-(2-Hydroxyethyl)-4-methylthiazole + H+ (R02133, EC 3.5.99.2). Catalysed by thiaminase (transcriptional activator TenA): tenA (H9L11_16710).
* 4-Amino-5-aminomethyl-2-methylpyrimidine <=> 4-Amino-5-hydroxymethyl-2-methylpyrimidine. 4-Amino-5-aminomethyl-2-methylpyrimidine + H2O <=> 4-Amino-5-hydroxymethyl-2-methylpyrimidine + Ammonia (R09993, EC 3.5.99.2). Catalysed by thiaminase (transcriptional activator TenA): tenA.
* Thymine <=> Thymidine. Thymidine + Orthophosphate <=> Thymine + 2-Deoxy-D-ribose 1-phosphate (R01570, EC 2.4.2.2, 2.4.2.4). Catalysed by thymidine phosphorylase: deoA (H9L11_03245); purine/pyrimidine-nucleoside phosphorylase: H9L11_16970.
* Thymidine <=> dTMP. ATP + Thymidine <=> ADP + dTMP (R01567, EC 2.7.1.21). Catalysed by thymidine kinase: H9L11_12685.
* dTTP <=> dTMP. dTTP + H2O <=> dTMP + Diphosphate (R11323, EC 3.6.1.9, 3.6.1.-). Catalysed by nucleoside triphosphate diphosphatase: mazG; nucleoside triphosphate pyrophosphatase: maf.
* dTMP <=> Thymine. dTMP + H2O <=> Thymine + 2-Deoxy-D-ribose 1-phosphate (R12956, EC 3.2.2.10). Catalysed by pyrimidine/purine-5'-nucleotide nucleosidase: H9L11_10490.
* Thymidine <=> dTMP. dTMP + H2O <=> Thymidine + Orthophosphate (R01569, EC 3.1.3.5, 3.1.3.89, 3.1.3.-). Catalysed by 5'-nucleotidase: H9L11_21275; 5'/3'-nucleotidase: surE; 5'-deoxynucleotidase: yfbR; pyrimidine 5'-nucleotidase: yjjG; 5'-nucleotidase / UDP-sugar diphosphatase: H9L11_10825, H9L11_12920.
* 7,8-Diaminononanoate <=> 8-Amino-7-(carboxyamino)nonanoate. 7,8-Diaminononanoate + CO2 <=> 8-Amino-7-(carboxyamino)nonanoate (R12933, EC 6.3.3.3). Catalysed by dethiobiotin synthetase: bioD.
* 3-Hydroxypimeloyl-CoA <=> 3-Oxopimeloyl-CoA. 3-Hydroxypimeloyl-CoA + NAD+ <=> 3-Oxopimeloyl-CoA + NADH + H+ (R05305, EC 1.1.1.35). Catalysed by 3-hydroxyacyl-CoA dehydrogenase / enoyl-CoA hydratase / 3-hydroxybutyryl-CoA epimerase: fadJ; 3-hydroxyacyl-CoA dehydrogenase / enoyl-CoA hydratase / 3-hydroxybutyryl-CoA epimerase / enoyl-CoA isomerase: fadB.
* 3-Oxopimeloyl-CoA <=> Glutaryl-CoA. 3-Oxopimeloyl-CoA + CoA <=> Glutaryl-CoA + Acetyl-CoA (R05586, EC 2.3.1.16). Catalysed by acetyl-CoA acyltransferase: fadI, fadA.
* Biotin <=> Biotinyl-5'-AMP. ATP + Biotin <=> Diphosphate + Biotinyl-5'-AMP (R01074, EC 6.3.4.15). Catalysed by BirA family transcriptional regulator, biotin operon repressor / biotin---[acetyl-CoA-carboxylase] ligase: H9L11_05875.
* Biotinyl-5'-AMP <=> Holo-[carboxylase]. Biotinyl-5'-AMP + Apo-[carboxylase] <=> AMP + Holo-[carboxylase] (R05145, EC 6.3.4.15). Catalysed by BirA family transcriptional regulator, biotin operon repressor / biotin---[acetyl-CoA-carboxylase] ligase: H9L11_05875.
* HCO3- <=> CO2. HCO3- + H+ <=> CO2 + H2O (R10092, EC 4.2.1.1). Catalysed by carbonic anhydrase: can (H9L11_03625); carbonic anhydrase: H9L11_16145, H9L11_18405.
* Starch <=> Dextrin. Starch <=> Dextrin + Maltose (R02112, EC 3.2.1.1). Catalysed by alpha-amylase: H9L11_06925, H9L11_17840, H9L11_19215, amyS (H9L11_20725).
* Maltodextrin <=> Maltose. Maltodextrin + H2O <=> Maltose (R11262, EC 3.2.1.1). Catalysed by alpha-amylase: H9L11_06925, H9L11_17840, H9L11_19215, amyS.
* Maltose <=> D-Glucose. Maltose + H2O <=> 2 D-Glucose (R00028, EC 3.2.1.20). Catalysed by alpha-glucosidase: malZ.
* Maltose <=> D-Glucose. Amylose + n D-Glucose <=> n Maltose (R05196, EC 2.4.1.25). Catalysed by 4-alpha-glucanotransferase: malQ.
* Tetrahydrobiopterin <=> 4a-Hydroxytetrahydrobiopterin. L-Phenylalanine + Tetrahydrobiopterin + Oxygen <=> L-Tyrosine + 4a-Hydroxytetrahydrobiopterin (R07211, EC 1.14.16.1). Catalysed by phenylalanine-4-hydroxylase: H9L11_19745.
* 4a-Hydroxytetrahydrobiopterin <=> Dihydrobiopterin. 4a-Hydroxytetrahydrobiopterin <=> Dihydrobiopterin + H2O (R04734, EC 4.2.1.96). Catalysed by 4a-hydroxytetrahydrobiopterin dehydratase: H9L11_19750.
* Tetrahydrobiopterin <=> 7,8-Dihydrobiopterin. Tetrahydrobiopterin + NADP+ <=> 7,8-Dihydrobiopterin + NADPH + H+ (R11765, EC 1.5.1.3). Catalysed by dihydrofolate reductase: folA, H9L11_10025.
* Galactosylceramide <=> Sulfatide. Sulfatide + H2O <=> Galactosylceramide + Sulfate (R04856, EC 3.1.6.1). Catalysed by arylsulfatase: H9L11_14005, H9L11_14035, H9L11_14040, H9L11_21915, H9L11_21925.
* Reduced FMN <=> FMN. Reduced FMN + NADP+ <=> FMN + NADPH + H+ (R05706, EC 1.5.1.38). Catalysed by FMN reductase (NADPH): nfsA (H9L11_17925).
* Reduced FMN <=> Prenylated FMNH2. Dimethylallyl phosphate + Reduced FMN <=> Prenylated FMNH2 + Orthophosphate (R11225, EC 2.5.1.129). Catalysed by flavin prenyltransferase: H9L11_08540.
* S-(Hydroxymethyl)glutathione <=> S-Formylglutathione. S-(Hydroxymethyl)glutathione + NAD+ <=> S-Formylglutathione + NADH + H+ (R06983, EC 1.1.1.284). Catalysed by S-(hydroxymethyl)glutathione dehydrogenase / alcohol dehydrogenase: H9L11_16905.
* S-Formylglutathione <=> Formate. S-Formylglutathione + H2O <=> Formate + Glutathione (R00527, EC 3.1.2.12). Catalysed by S-formylglutathione hydrolase: fghA (H9L11_16910).
* Methylamine <=> N-Methyl-L-glutamate. Methylamine + L-Glutamate <=> Ammonia + N-Methyl-L-glutamate (R01586, EC 2.1.1.21). Catalysed by methylamine---glutamate N-methyltransferase subunit C: H9L11_21705.
* Trimethylamine <=> Trimethylamine N-oxide. Trimethylamine + 2 Ferricytochrome c + H2O <=> Trimethylamine N-oxide + 2 Ferrocytochrome c + 2 H+ (R02560, EC 1.7.2.3). Catalysed by trimethylamine-N-oxide reductase (cytochrome c): torA (H9L11_12740); trimethylamine-N-oxide reductase (cytochrome c): H9L11_16730.
* Molybdoenzyme molybdenum cofactor <=> Guanylyl molybdenum cofactor. Molybdoenzyme molybdenum cofactor + GTP <=> Guanylyl molybdenum cofactor + Diphosphate (R11581, EC 2.7.7.77). Catalysed by molybdenum cofactor guanylyltransferase: mobA (H9L11_14515).
* 5-Oxoproline <=> L-Glutamate. ATP + 5-Oxoproline + 2 H2O <=> ADP + Orthophosphate + L-Glutamate (R00251, EC 3.5.2.9). Catalysed by 5-oxoprolinase (ATP-hydrolysing) subunit A: H9L11_21145; 5-oxoprolinase (ATP-hydrolysing) subunit C: H9L11_21155.
* Propanoate <=> Propanoyl-CoA. ATP + Propanoate + CoA <=> AMP + Diphosphate + Propanoyl-CoA (R00925, EC 6.2.1.1, 6.2.1.17). Catalysed by acetyl-CoA synthetase: acs; propionyl-CoA synthetase: H9L11_15405.
* Propanoate <=> Propanoyl phosphate. ATP + Propanoate <=> ADP + Propanoyl phosphate (R01353, EC 2.7.2.1). Catalysed by acetate kinase: H9L11_01630, H9L11_19910.
* D-Tagatose 6-phosphate <=> D-Tagatose 1,6-bisphosphate. D-Tagatose 6-phosphate + ATP <=> D-Tagatose 1,6-bisphosphate + ADP (R03236, EC 2.7.1.11). Catalysed by 6-phosphofructokinase 1: pfkA.
* D-Tagatose 6-phosphate <=> D-Tagatose 1,6-bisphosphate. CTP + D-Tagatose 6-phosphate <=> CDP + D-Tagatose 1,6-bisphosphate (R03237, EC 2.7.1.11). Catalysed by 6-phosphofructokinase 1: pfkA.
* D-Tagatose 6-phosphate <=> D-Tagatose 1,6-bisphosphate. UTP + D-Tagatose 6-phosphate <=> UDP + D-Tagatose 1,6-bisphosphate (R03238, EC 2.7.1.11). Catalysed by 6-phosphofructokinase 1: pfkA.
* D-Tagatose 6-phosphate <=> D-Tagatose 1,6-bisphosphate. ITP + D-Tagatose 6-phosphate <=> IDP + D-Tagatose 1,6-bisphosphate (R03239, EC 2.7.1.11). Catalysed by 6-phosphofructokinase 1: pfkA.
* myo-Inositol 4-phosphate <=> myo-Inositol. myo-Inositol 4-phosphate + H2O <=> myo-Inositol + Orthophosphate (R01186, EC 3.1.3.25). Catalysed by myo-inositol-1(or 4)-monophosphatase: suhB.
* Glycerone <=> Glycerone phosphate. Phosphoenolpyruvate + Glycerone <=> Pyruvate + Glycerone phosphate (R01012, EC 2.7.1.121). Catalysed by phosphoenolpyruvate---glycerone phosphotransferase subunit DhaK: dhaK (H9L11_08760); phosphoenolpyruvate---glycerone phosphotransferase subunit DhaL: dhaL (H9L11_08765).
* Glycerone <=> Glycerol. Glycerol + NAD+ <=> Glycerone + NADH + H+ (R01034, EC 1.1.1.6). Catalysed by glycerol dehydrogenase: H9L11_08755.
* Agmatine <=> N-Carbamoylputrescine. Agmatine + H2O <=> N-Carbamoylputrescine + Ammonia (R01416, EC 3.5.3.12). Catalysed by agmatine deiminase: aguA (H9L11_13695).
* N-Carbamoylputrescine <=> Putrescine. N-Carbamoylputrescine + H2O <=> Putrescine + CO2 + Ammonia (R01152, EC 3.5.1.53). Catalysed by N-carbamoylputrescine amidase: aguB (H9L11_13690).
* 4-Aminobutyraldehyde <=> 4-Aminobutanoate. 4-Aminobutyraldehyde + NADP+ + H2O <=> 4-Aminobutanoate + NADPH + H+ (R01986, EC 1.2.1.3). Catalysed by aldehyde dehydrogenase (NAD+): H9L11_18765.
* 4-Aminobutyraldehyde <=> 4-Aminobutanoate. 4-Aminobutyraldehyde + NAD+ + H2O <=> 4-Aminobutanoate + NADH + H+ (R02549, EC 1.2.1.3). Catalysed by aldehyde dehydrogenase (NAD+): H9L11_18765.
* Putrescine <=> N-Acetylputrescine. Acetyl-CoA + Putrescine <=> CoA + N-Acetylputrescine (R01154, EC 2.3.1.57). Catalysed by diamine N-acetyltransferase: speG (H9L11_19280).
* Putrescine <=> Carboxyspermidine. Putrescine + L-Aspartate 4-semialdehyde + NADPH + H+ <=> Carboxyspermidine + H2O + NADP+ (R09079, EC 1.5.1.43). Catalysed by carboxynorspermidine synthase: H9L11_00915.
* Carboxyspermidine <=> Spermidine. Carboxyspermidine <=> Spermidine + CO2 (R09081, EC 4.1.1.96). Catalysed by carboxynorspermidine decarboxylase: nspC.
* 3,4-Dihydroxymandelaldehyde <=> 3,4-Dihydroxyphenylethyleneglycol. 3,4-Dihydroxyphenylethyleneglycol + NAD+ <=> 3,4-Dihydroxymandelaldehyde + NADH + H+ (R04880, EC 1.1.1.1). Catalysed by S-(hydroxymethyl)glutathione dehydrogenase / alcohol dehydrogenase: H9L11_16905; acetaldehyde dehydrogenase / alcohol dehydrogenase: adhE; alcohol dehydrogenase: yiaY (H9L11_19705).
* Creatinine <=> N-Methylhydantoin. Creatinine + H2O <=> N-Methylhydantoin + Ammonia (R02922, EC 3.5.4.21). Catalysed by cytosine/creatinine deaminase: H9L11_23155.
* L-Glutamate 5-semialdehyde <=> L-Glutamate. L-Glutamate 5-semialdehyde + NAD+ + H2O <=> L-Glutamate + NADH + H+ (R00245, EC 1.2.1.88). Catalysed by RHH-type transcriptional regulator, proline utilization regulon repressor / proline dehydrogenase / delta 1-pyrroline-5-carboxylate dehydrogenase: putA.
* 3'-Phosphoadenylyl sulfate <=> Adenylyl sulfate. 3'-Phosphoadenylyl sulfate + H2O <=> Adenylyl sulfate + Orthophosphate (R00508, EC 3.1.3.7). Catalysed by 3'(2'), 5'-bisphosphate nucleotidase: cysQ (H9L11_07530).
* Raffinose <=> Sucrose. Raffinose + H2O <=> D-Galactose + Sucrose (R01103, EC 3.2.1.22). Catalysed by alpha-galactosidase: H9L11_12745.
* Raffinose <=> Melibiose. Raffinose + H2O <=> Melibiose + D-Fructose (R02410, EC 3.2.1.26). Catalysed by beta-fructofuranosidase: H9L11_23305.
* Melibiose <=> D-Glucose. Melibiose + H2O <=> D-Galactose + D-Glucose (R01101, EC 3.2.1.22). Catalysed by alpha-galactosidase: H9L11_12745.
* Stachyose <=> D-Gal alpha 1->6D-Gal alpha 1->6D-Glucose. Stachyose + H2O <=> D-Gal alpha 1->6D-Gal alpha 1->6D-Glucose + D-Fructose (R03635, EC 3.2.1.26). Catalysed by beta-fructofuranosidase: H9L11_23305.
* D-Gal alpha 1->6D-Gal alpha 1->6D-Glucose <=> D-Galactose. D-Gal alpha 1->6D-Gal alpha 1->6D-Glucose + H2O <=> D-Galactose + Melibiose (R05549, EC 3.2.1.22). Catalysed by alpha-galactosidase: H9L11_12745.
* Raffinose <=> Stachyose. Stachyose + H2O <=> Raffinose + D-Galactose (R03634, EC 3.2.1.22). Catalysed by alpha-galactosidase: H9L11_12745.
* sn-Glycerol 3-phosphate <=> Glycerone phosphate. sn-Glycerol 3-phosphate + NAD+ <=> Glycerone phosphate + NADH + H+ (R00842, EC 1.1.1.94). Catalysed by glycerol-3-phosphate dehydrogenase (NAD(P)+): gpsA (H9L11_05435).
* sn-Glycerol 3-phosphate <=> Glycerone phosphate. sn-Glycerol 3-phosphate + NADP+ <=> Glycerone phosphate + NADPH + H+ (R00844, EC 1.1.1.94). Catalysed by glycerol-3-phosphate dehydrogenase (NAD(P)+): gpsA.
* sn-Glycerol 3-phosphate <=> Glycerol. ATP + Glycerol <=> ADP + sn-Glycerol 3-phosphate (R00847, EC 2.7.1.30). Catalysed by glycerol kinase: glpK (H9L11_03115).
* sn-Glycerol 3-phosphate <=> Glycerone phosphate. sn-Glycerol 3-phosphate + FAD <=> Glycerone phosphate + FADH2 (R00848, EC 1.1.5.3). Catalysed by glycerol-3-phosphate dehydrogenase: glpD (H9L11_03125).
* sn-Glycerol 3-phosphate <=> 1-Acyl-sn-glycerol 3-phosphate. Acyl phosphate + sn-Glycerol 3-phosphate <=> 1-Acyl-sn-glycerol 3-phosphate + Orthophosphate (R12241, EC 2.3.1.275). Catalysed by acyl phosphate:glycerol-3-phosphate acyltransferase: plsY (H9L11_08870).
* 1,2-Diacyl-sn-glycerol <=> Phosphatidate. ATP + 1,2-Diacyl-sn-glycerol <=> ADP + Phosphatidate (R02240, EC 2.7.1.107). Catalysed by diacylglycerol kinase (ATP): H9L11_07890, H9L11_23230.
* N-Acetyl-D-glucosamine 6-phosphate <=> D-Glucosamine 6-phosphate. N-Acetyl-D-glucosamine 6-phosphate + H2O <=> D-Glucosamine 6-phosphate + Acetate (R02059, EC 3.5.1.25). Catalysed by N-acetylglucosamine-6-phosphate deacetylase: nagA (H9L11_11180).
* N-Acetyl-D-glucosamine 6-phosphate <=> N-Acetylmuramic acid 6-phosphate. (R)-Lactate + N-Acetyl-D-glucosamine 6-phosphate <=> N-Acetylmuramic acid 6-phosphate + H2O (R08555, EC 4.2.1.126). Catalysed by N-acetylmuramic acid 6-phosphate etherase: murQ (H9L11_09520), murQ (H9L11_17250).
* Lactosylceramide <=> Globotriaosylceramide. H2O + Globotriaosylceramide <=> D-Galactose + Lactosylceramide (R05961, EC 3.2.1.22). Catalysed by alpha-galactosidase: H9L11_12745.
* Globotriaosylceramide <=> Globoside. H2O + Globoside <=> N-Acetyl-D-galactosamine + Globotriaosylceramide (R05963, EC 3.2.1.52). Catalysed by hexosaminidase: H9L11_03505, H9L11_10865.
* GM3 <=> GM2. GM2 + H2O <=> GM3 + N-Acetyl-D-galactosamine (R06004, EC 3.2.1.52). Catalysed by hexosaminidase: H9L11_03505, H9L11_10865.
* 4-Deoxy-L-threo-hex-4-enopyranuronate <=> 5-Dehydro-4-deoxy-D-glucuronate (R13196, EC 4.2.99.25). Catalysed by unsaturated pyranuronate lyase: H9L11_20315.
* Ethanolamine <=> Acetaldehyde. Ethanolamine <=> Acetaldehyde + Ammonia (R00749, EC 4.3.1.7). Catalysed by ethanolamine ammonia-lyase large subunit: H9L11_15810; ethanolamine ammonia-lyase small subunit: eutC (H9L11_15805).
* CDP-diacylglycerol <=> Phosphatidylglycerophosphate. CDP-diacylglycerol + sn-Glycerol 3-phosphate <=> CMP + Phosphatidylglycerophosphate (R01801, EC 2.7.8.5). Catalysed by CDP-diacylglycerol---glycerol-3-phosphate 3-phosphatidyltransferase: pgsA (H9L11_00945).
* Phosphatidylglycerophosphate <=> Phosphatidylglycerol. Phosphatidylglycerophosphate + H2O <=> Phosphatidylglycerol + Orthophosphate (R02029, EC 3.1.3.27). Catalysed by phosphatidylglycerophosphatase A: pgpA (H9L11_10430); phosphatidylglycerophosphatase B: H9L11_16725.
* Cardiolipin <=> Phosphatidylglycerol. 2 Phosphatidylglycerol <=> Cardiolipin + Glycerol (R07390, EC 2.7.8.-). Catalysed by cardiolipin synthase A/B: cls (H9L11_12845).
* Cardiolipin <=> Phosphatidylglycerol. Phosphatidylglycerol + Phosphatidylethanolamine <=> Cardiolipin + Ethanolamine (R11062, EC 2.7.8.-). Catalysed by cardiolipin synthase C: family.
* D-Glucose 6-phosphate <=> D-Fructose 6-phosphate (R00771, EC 5.3.1.9). Catalysed by glucose-6-phosphate isomerase: pgi.
* Lactosylceramide sulfate <=> Gangliotriaosylceramide-II3 sulfate. Gangliotriaosylceramide-II3 sulfate + H2O <=> Lactosylceramide sulfate + N-Acetyl-D-galactosamine (R12963, EC 3.2.1.52). Catalysed by hexosaminidase: H9L11_03505, H9L11_10865.
* Glutathione <=> Cys-Gly. Glutathione + H2O <=> Cys-Gly + L-Glutamate (R00494, EC 3.4.19.13). Catalysed by gamma-glutamyltranspeptidase / glutathione hydrolase: ggt (H9L11_06425), ggt (H9L11_08905).
* Cys-Gly <=> Glycine + L-Cysteine. Cys-Gly + H2O <=> L-Cysteine + Glycine (R00899, EC 3.4.11.1, 3.4.11.2, 3.4.11.23, 3.4.13.-). Catalysed by leucyl aminopeptidase: pepA (H9L11_04460); aminopeptidase N: pepN (H9L11_15070); dipeptidase D: H9L11_10360; PepB aminopeptidase: pepB (H9L11_09845).
* Glutathione <=> (5-L-Glutamyl)-L-amino acid. Glutathione + L-Amino acid <=> Cys-Gly + (5-L-Glutamyl)-L-amino acid (R01262, EC 2.3.2.2). Catalysed by gamma-glutamyltranspeptidase / glutathione hydrolase: ggt.
